Reactions with no subsystem in Escherichia coli str. K-12 substr. MG1655 (part 57 of 91)
Subsystem of iML1515_RBA (SchubertP/DeleteriousGenes), a genome-scale metabolic model of Escherichia coli str. K-12 substr. MG1655. It holds 5462 reactions and 1613 genes.

- 0.001 N-Formylmethionyl-tRNA + 0.663 GTP + 0.996 H2O + 0.031 L-Alanyl-tRNA(Ala) + 0.004 L-Cysteinyl-tRNA(Cys) + 0.018 L-Aspartyl-tRNA(Asp) + 0.023 L-Glutamyl-tRNA(Glu) + 0.009 L-Phenylalanyl-tRNA(Phe) + 0.026 Glycyl-tRNA(Gly) + 0.008 L-Histidyl-tRNA(His) + 0.02 L-Isoleucyl-tRNA(Ile) + 0.011 L-Lysine-tRNA (Lys) + 0.037 L-Leucyl-tRNA(Leu) + 0.009 L-Methionyl-tRNA (Met) + 0.01 L-Asparaginyl-tRNA(Asn) + 0.009 L-Prolyl-tRNA(Pro) + 0.019 L-Glutaminyl-tRNA(Gln) + 0.026 L-Arginyl-tRNA(Arg) + 0.018 L-Seryl-tRNA(Ser) + 0.021 L-Threonyl-tRNA(Thr) + 0.022 L-Valyl-tRNA(Val) + 0.003 L-Tryptophanyl-tRNA(Trp) + 0.007 L-Tyrosyl-tRNA(Tyr) + 0.331 ATP => 0.01 TRNA(Met) + 0.001 L-Methionine + 0.001 Formate + 0.663 GDP + 0.994 Phosphate + 1.326 H+ + 0.031 TRNA(Ala) + 0.004 TRNA(Cys) + 0.018 TRNA(Asp) + 0.023 TRNA (Glu) + 0.009 TRNA(Phe) + 0.026 TRNA(Gly) + 0.008 TRNA(His) + 0.02 TRNA(Ile) + 0.011 TRNA(Lys) + 0.037 TRNA(Leu) + 0.01 TRNA Asn C10H17O10PR2 + 0.009 TRNA(Pro) + 0.019 TRNA(Gln) + 0.026 TRNA(Arg) + 0.018 TRNA(Ser) + 0.021 TRNA(Thr) + 0.022 TRNA(Val) + 0.003 TRNA(Trp) + 0.007 TRNA(Tyr) + 0.331 capacity pm_translation + 0.331 ADP + 0.0331 capacity pm_folding + macromolecule b2918 (P27254) in the cytosol. production reaction for b2918 (µmol), no gene assigned.
- macromolecule b2918 (P27254) [cytosol] + 5.36976 fwd efficiency NTP3_iso3_enzyme [cytosol] => 0.331 compartment density for c [cytosol] + 0.331 compartment density for cell [cell]. NTP3_iso3_enzyme concentration (µmol), encoded by argK.
- 0.001 N-Formylmethionyl-tRNA + 0.523 GTP + 0.786 H2O + 0.02 L-Alanyl-tRNA(Ala) + 0.001 L-Cysteinyl-tRNA(Cys) + 0.013 L-Aspartyl-tRNA(Asp) + 0.019 L-Glutamyl-tRNA(Glu) + 0.012 L-Phenylalanyl-tRNA(Phe) + 0.016 Glycyl-tRNA(Gly) + 0.009 L-Histidyl-tRNA(His) + 0.023 L-Isoleucyl-tRNA(Ile) + 0.011 L-Lysine-tRNA (Lys) + 0.022 L-Leucyl-tRNA(Leu) + 0.011 L-Methionyl-tRNA (Met) + 0.012 L-Asparaginyl-tRNA(Asn) + 0.012 L-Prolyl-tRNA(Pro) + 0.008 L-Glutaminyl-tRNA(Gln) + 0.014 L-Arginyl-tRNA(Arg) + 0.019 L-Seryl-tRNA(Ser) + 0.01 L-Threonyl-tRNA(Thr) + 0.021 L-Valyl-tRNA(Val) + 0.001 L-Tryptophanyl-tRNA(Trp) + 0.007 L-Tyrosyl-tRNA(Tyr) + 0.261 ATP => 0.012 TRNA(Met) + 0.001 L-Methionine + 0.001 Formate + 0.523 GDP + 0.784 Phosphate + 1.046 H+ + 0.02 TRNA(Ala) + 0.001 TRNA(Cys) + 0.013 TRNA(Asp) + 0.019 TRNA (Glu) + 0.012 TRNA(Phe) + 0.016 TRNA(Gly) + 0.009 TRNA(His) + 0.023 TRNA(Ile) + 0.011 TRNA(Lys) + 0.022 TRNA(Leu) + 0.012 TRNA Asn C10H17O10PR2 + 0.012 TRNA(Pro) + 0.008 TRNA(Gln) + 0.014 TRNA(Arg) + 0.019 TRNA(Ser) + 0.01 TRNA(Thr) + 0.021 TRNA(Val) + 0.001 TRNA(Trp) + 0.007 TRNA(Tyr) + 0.261 capacity pm_translation + 0.261 ADP + 0.0261 capacity pm_folding + macromolecule b2919 (P52045) in the cytosol. production reaction for b2919 (µmol), no gene assigned.
- 6 macromolecule b2919 (P52045) [cytosol] + 105.114 fwd efficiency MMCD_enzyme [cytosol] => 1.566 compartment density for c [cytosol] + 1.566 compartment density for cell [cell]. MMCD_enzyme concentration (µmol), encoded by scpB.
- 0.001 N-Formylmethionyl-tRNA + 0.985 GTP + 1.479 H2O + 0.05 L-Alanyl-tRNA(Ala) + 0.003 L-Cysteinyl-tRNA(Cys) + 0.028 L-Aspartyl-tRNA(Asp) + 0.024 L-Glutamyl-tRNA(Glu) + 0.014 L-Phenylalanyl-tRNA(Phe) + 0.034 Glycyl-tRNA(Gly) + 0.02 L-Histidyl-tRNA(His) + 0.04 L-Isoleucyl-tRNA(Ile) + 0.015 L-Lysine-tRNA (Lys) + 0.04 L-Leucyl-tRNA(Leu) + 0.017 L-Methionyl-tRNA (Met) + 0.026 L-Asparaginyl-tRNA(Asn) + 0.027 L-Prolyl-tRNA(Pro) + 0.017 L-Glutaminyl-tRNA(Gln) + 0.027 L-Arginyl-tRNA(Arg) + 0.036 L-Seryl-tRNA(Ser) + 0.019 L-Threonyl-tRNA(Thr) + 0.038 L-Valyl-tRNA(Val) + 0.004 L-Tryptophanyl-tRNA(Trp) + 0.013 L-Tyrosyl-tRNA(Tyr) + 0.492 ATP => 0.018 TRNA(Met) + 0.001 L-Methionine + 0.001 Formate + 0.985 GDP + 1.477 Phosphate + 1.97 H+ + 0.05 TRNA(Ala) + 0.003 TRNA(Cys) + 0.028 TRNA(Asp) + 0.024 TRNA (Glu) + 0.014 TRNA(Phe) + 0.034 TRNA(Gly) + 0.02 TRNA(His) + 0.04 TRNA(Ile) + 0.015 TRNA(Lys) + 0.04 TRNA(Leu) + 0.026 TRNA Asn C10H17O10PR2 + 0.027 TRNA(Pro) + 0.017 TRNA(Gln) + 0.027 TRNA(Arg) + 0.036 TRNA(Ser) + 0.019 TRNA(Thr) + 0.038 TRNA(Val) + 0.004 TRNA(Trp) + 0.013 TRNA(Tyr) + 0.492 capacity pm_translation + 0.492 ADP + 0.0492 capacity pm_folding + macromolecule b2920 (P52043) in the cytosol. production reaction for b2920 (µmol), no gene assigned.
- macromolecule b2920 (P52043) [cytosol] + 80.6573 fwd efficiency PPCSCT_enzyme [cytosol] => 0.492 compartment density for c [cytosol] + 0.492 compartment density for cell [cell]. PPCSCT_enzyme concentration (µmol), encoded by scpC.
- 0.001 N-Formylmethionyl-tRNA [cytosol] + 0.423 GTP [cytosol] + 0.636 H2O [cytosol] + 0.029 L-Alanyl-tRNA(Ala) [cytosol] + 0.003 L-Cysteinyl-tRNA(Cys) [cytosol] + 0.004 L-Aspartyl-tRNA(Asp) [cytosol] + 0.003 L-Glutamyl-tRNA(Glu) [cytosol] + 0.014 L-Phenylalanyl-tRNA(Phe) [cytosol] + 0.019 Glycyl-tRNA(Gly) [cytosol] + 0.003 L-Histidyl-tRNA(His) [cytosol] + 0.015 L-Isoleucyl-tRNA(Ile) [cytosol] + 0.005 L-Lysine-tRNA (Lys) [cytosol] + 0.033 L-Leucyl-tRNA(Leu) [cytosol] + 0.009 L-Methionyl-tRNA (Met) [cytosol] + 0.005 L-Asparaginyl-tRNA(Asn) [cytosol] + 0.006 L-Prolyl-tRNA(Pro) [cytosol] + 0.01 L-Glutaminyl-tRNA(Gln) [cytosol] + 0.008 L-Arginyl-tRNA(Arg) [cytosol] + 0.011 L-Seryl-tRNA(Ser) [cytosol] + 0.007 L-Threonyl-tRNA(Thr) [cytosol] + 0.013 L-Valyl-tRNA(Val) [cytosol] + 0.009 L-Tryptophanyl-tRNA(Trp) [cytosol] + 0.005 L-Tyrosyl-tRNA(Tyr) [cytosol] + 0.211 ATP [cytosol] => 0.01 TRNA(Met) [cytosol] + 0.001 L-Methionine [cytosol] + 0.001 Formate [cytosol] + 0.423 GDP [cytosol] + 0.634 Phosphate [cytosol] + 0.846 H+ [cytosol] + 0.029 TRNA(Ala) [cytosol] + 0.003 TRNA(Cys) [cytosol] + 0.004 TRNA(Asp) [cytosol] + 0.003 TRNA (Glu) [cytosol] + 0.014 TRNA(Phe) [cytosol] + 0.019 TRNA(Gly) [cytosol] + 0.003 TRNA(His) [cytosol] + 0.015 TRNA(Ile) [cytosol] + 0.005 TRNA(Lys) [cytosol] + 0.033 TRNA(Leu) [cytosol] + 0.005 TRNA Asn C10H17O10PR2 [cytosol] + 0.006 TRNA(Pro) [cytosol] + 0.01 TRNA(Gln) [cytosol] + 0.008 TRNA(Arg) [cytosol] + 0.011 TRNA(Ser) [cytosol] + 0.007 TRNA(Thr) [cytosol] + 0.013 TRNA(Val) [cytosol] + 0.009 TRNA(Trp) [cytosol] + 0.005 TRNA(Tyr) [cytosol] + 0.211 capacity pm_translation [cytosol] + 0.211 ADP [cytosol] + 0.0211 capacity pm_folding [cytosol] + macromolecule b2923 (P11667) [inner membrane]. production reaction for b2923 (µmol), no gene assigned.
- macromolecule b2923 (P11667) [inner membrane] + 15.84 fwd efficiency ARGt3pp_enzyme [cytosol] => 0.211 compartment density for im [inner membrane] + 0.211 compartment density for cell [cell]. ARGt3pp_enzyme concentration (µmol), encoded by argO.
- macromolecule b2923 (P11667) [inner membrane] + 15.84 fwd efficiency LYSt3pp_iso2_enzyme [cytosol] => 0.211 compartment density for im [inner membrane] + 0.211 compartment density for cell [cell]. LYSt3pp_iso2_enzyme concentration (µmol), encoded by argO.
- 0.001 N-Formylmethionyl-tRNA [cytosol] + 0.573 GTP [cytosol] + 0.861 H2O [cytosol] + 0.033 L-Alanyl-tRNA(Ala) [cytosol] + 0.016 L-Aspartyl-tRNA(Asp) [cytosol] + 0.01 L-Glutamyl-tRNA(Glu) [cytosol] + 0.011 L-Phenylalanyl-tRNA(Phe) [cytosol] + 0.022 Glycyl-tRNA(Gly) [cytosol] + 0.032 L-Isoleucyl-tRNA(Ile) [cytosol] + 0.009 L-Lysine-tRNA (Lys) [cytosol] + 0.028 L-Leucyl-tRNA(Leu) [cytosol] + 0.007 L-Methionyl-tRNA (Met) [cytosol] + 0.017 L-Asparaginyl-tRNA(Asn) [cytosol] + 0.005 L-Prolyl-tRNA(Pro) [cytosol] + 0.009 L-Glutaminyl-tRNA(Gln) [cytosol] + 0.018 L-Arginyl-tRNA(Arg) [cytosol] + 0.019 L-Seryl-tRNA(Ser) [cytosol] + 0.009 L-Threonyl-tRNA(Thr) [cytosol] + 0.032 L-Valyl-tRNA(Val) [cytosol] + 0.003 L-Tryptophanyl-tRNA(Trp) [cytosol] + 0.006 L-Tyrosyl-tRNA(Tyr) [cytosol] + 0.286 ATP [cytosol] => 0.008 TRNA(Met) [cytosol] + 0.001 L-Methionine [cytosol] + 0.001 Formate [cytosol] + 0.573 GDP [cytosol] + 0.859 Phosphate [cytosol] + 1.146 H+ [cytosol] + 0.033 TRNA(Ala) [cytosol] + 0.016 TRNA(Asp) [cytosol] + 0.01 TRNA (Glu) [cytosol] + 0.011 TRNA(Phe) [cytosol] + 0.022 TRNA(Gly) [cytosol] + 0.032 TRNA(Ile) [cytosol] + 0.009 TRNA(Lys) [cytosol] + 0.028 TRNA(Leu) [cytosol] + 0.017 TRNA Asn C10H17O10PR2 [cytosol] + 0.005 TRNA(Pro) [cytosol] + 0.009 TRNA(Gln) [cytosol] + 0.018 TRNA(Arg) [cytosol] + 0.019 TRNA(Ser) [cytosol] + 0.009 TRNA(Thr) [cytosol] + 0.032 TRNA(Val) [cytosol] + 0.003 TRNA(Trp) [cytosol] + 0.006 TRNA(Tyr) [cytosol] + 0.286 capacity pm_translation [cytosol] + 0.286 ADP [cytosol] + 0.0286 capacity pm_folding [cytosol] + macromolecule b2924 (P0C0S1) [inner membrane]. production reaction for b2924 (µmol), no gene assigned.
- 7 macromolecule b2924 (P0C0S1) [inner membrane] + 15.84 fwd efficiency CUt2pp_iso5_enzyme [cytosol] => 2.002 compartment density for im [inner membrane] + 2.002 compartment density for cell [cell]. CUt2pp_iso5_enzyme concentration (µmol), encoded by mscS.
- 0.001 N-Formylmethionyl-tRNA + 0.719 GTP + 1.08 H2O + 0.031 L-Alanyl-tRNA(Ala) + 0.004 L-Cysteinyl-tRNA(Cys) + 0.021 L-Aspartyl-tRNA(Asp) + 0.022 L-Glutamyl-tRNA(Glu) + 0.013 L-Phenylalanyl-tRNA(Phe) + 0.031 Glycyl-tRNA(Gly) + 0.013 L-Histidyl-tRNA(His) + 0.021 L-Isoleucyl-tRNA(Ile) + 0.025 L-Lysine-tRNA (Lys) + 0.027 L-Leucyl-tRNA(Leu) + 0.008 L-Methionyl-tRNA (Met) + 0.018 L-Asparaginyl-tRNA(Asn) + 0.015 L-Prolyl-tRNA(Pro) + 0.015 L-Glutaminyl-tRNA(Gln) + 0.006 L-Arginyl-tRNA(Arg) + 0.025 L-Seryl-tRNA(Ser) + 0.017 L-Threonyl-tRNA(Thr) + 0.03 L-Valyl-tRNA(Val) + 0.004 L-Tryptophanyl-tRNA(Trp) + 0.013 L-Tyrosyl-tRNA(Tyr) + 0.002 Zinc + 0.359 ATP => 0.009 TRNA(Met) + 0.001 L-Methionine + 0.001 Formate + 0.719 GDP + 1.078 Phosphate + 1.438 H+ + 0.031 TRNA(Ala) + 0.004 TRNA(Cys) + 0.021 TRNA(Asp) + 0.022 TRNA (Glu) + 0.013 TRNA(Phe) + 0.031 TRNA(Gly) + 0.013 TRNA(His) + 0.021 TRNA(Ile) + 0.025 TRNA(Lys) + 0.027 TRNA(Leu) + 0.018 TRNA Asn C10H17O10PR2 + 0.015 TRNA(Pro) + 0.015 TRNA(Gln) + 0.006 TRNA(Arg) + 0.025 TRNA(Ser) + 0.017 TRNA(Thr) + 0.03 TRNA(Val) + 0.004 TRNA(Trp) + 0.013 TRNA(Tyr) + 0.359 capacity pm_translation + 0.359 ADP + 0.0359 capacity pm_folding + macromolecule b2925 (P0AB71) in the cytosol. production reaction for b2925 (µmol), no gene assigned.
- 2 macromolecule b2925 (P0AB71) [cytosol] + 13.8125 fwd efficiency FBA3_enzyme [cytosol] + 13.8125 rev efficiency FBA3_enzyme [cytosol] => 0.718 compartment density for c [cytosol] + 0.718 compartment density for cell [cell]. FBA3_enzyme concentration (µmol), encoded by fbaA.
- 2 macromolecule b2925 (P0AB71) [cytosol] + 245.39 fwd efficiency FBA_iso2_enzyme [cytosol] + 31.5502 rev efficiency FBA_iso2_enzyme [cytosol] => 0.718 compartment density for c [cytosol] + 0.718 compartment density for cell [cell]. FBA_iso2_enzyme concentration (µmol), encoded by fbaA.
- 0.001 N-Formylmethionyl-tRNA + 0.775 GTP + 1.164 H2O + 0.048 L-Alanyl-tRNA(Ala) + 0.003 L-Cysteinyl-tRNA(Cys) + 0.029 L-Aspartyl-tRNA(Asp) + 0.026 L-Glutamyl-tRNA(Glu) + 0.015 L-Phenylalanyl-tRNA(Phe) + 0.032 Glycyl-tRNA(Gly) + 0.004 L-Histidyl-tRNA(His) + 0.022 L-Isoleucyl-tRNA(Ile) + 0.031 L-Lysine-tRNA (Lys) + 0.04 L-Leucyl-tRNA(Leu) + 0.006 L-Methionyl-tRNA (Met) + 0.013 L-Asparaginyl-tRNA(Asn) + 0.014 L-Prolyl-tRNA(Pro) + 0.006 L-Glutaminyl-tRNA(Gln) + 0.013 L-Arginyl-tRNA(Arg) + 0.021 L-Seryl-tRNA(Ser) + 0.02 L-Threonyl-tRNA(Thr) + 0.037 L-Valyl-tRNA(Val) + 0.001 L-Tryptophanyl-tRNA(Trp) + 0.006 L-Tyrosyl-tRNA(Tyr) + 0.387 ATP => 0.007 TRNA(Met) + 0.001 L-Methionine + 0.001 Formate + 0.775 GDP + 1.162 Phosphate + 1.55 H+ + 0.048 TRNA(Ala) + 0.003 TRNA(Cys) + 0.029 TRNA(Asp) + 0.026 TRNA (Glu) + 0.015 TRNA(Phe) + 0.032 TRNA(Gly) + 0.004 TRNA(His) + 0.022 TRNA(Ile) + 0.031 TRNA(Lys) + 0.04 TRNA(Leu) + 0.013 TRNA Asn C10H17O10PR2 + 0.014 TRNA(Pro) + 0.006 TRNA(Gln) + 0.013 TRNA(Arg) + 0.021 TRNA(Ser) + 0.02 TRNA(Thr) + 0.037 TRNA(Val) + 0.001 TRNA(Trp) + 0.006 TRNA(Tyr) + 0.387 capacity pm_translation + 0.387 ADP + 0.0387 capacity pm_folding + macromolecule b2926 (P0A799) in the cytosol. production reaction for b2926 (µmol), no gene assigned.
- macromolecule b2926 (P0A799) [cytosol] + 163.34 fwd efficiency PGK_enzyme [cytosol] + 120.992 rev efficiency PGK_enzyme [cytosol] => 0.387 compartment density for c [cytosol] + 0.387 compartment density for cell [cell]. PGK_enzyme concentration (µmol), encoded by pgk.
- 0.001 N-Formylmethionyl-tRNA + 0.679 GTP + 1.02 H2O + 0.037 L-Alanyl-tRNA(Ala) + 0.004 L-Cysteinyl-tRNA(Cys) + 0.024 L-Aspartyl-tRNA(Asp) + 0.015 L-Glutamyl-tRNA(Glu) + 0.012 L-Phenylalanyl-tRNA(Phe) + 0.022 Glycyl-tRNA(Gly) + 0.014 L-Histidyl-tRNA(His) + 0.022 L-Isoleucyl-tRNA(Ile) + 0.01 L-Lysine-tRNA (Lys) + 0.027 L-Leucyl-tRNA(Leu) + 0.005 L-Methionyl-tRNA (Met) + 0.014 L-Asparaginyl-tRNA(Asn) + 0.01 L-Prolyl-tRNA(Pro) + 0.012 L-Glutaminyl-tRNA(Gln) + 0.024 L-Arginyl-tRNA(Arg) + 0.017 L-Seryl-tRNA(Ser) + 0.023 L-Threonyl-tRNA(Thr) + 0.036 L-Valyl-tRNA(Val) + 0.004 L-Tryptophanyl-tRNA(Trp) + 0.007 L-Tyrosyl-tRNA(Tyr) + 0.339 ATP => 0.006 TRNA(Met) + 0.001 L-Methionine + 0.001 Formate + 0.679 GDP + 1.018 Phosphate + 1.358 H+ + 0.037 TRNA(Ala) + 0.004 TRNA(Cys) + 0.024 TRNA(Asp) + 0.015 TRNA (Glu) + 0.012 TRNA(Phe) + 0.022 TRNA(Gly) + 0.014 TRNA(His) + 0.022 TRNA(Ile) + 0.01 TRNA(Lys) + 0.027 TRNA(Leu) + 0.014 TRNA Asn C10H17O10PR2 + 0.01 TRNA(Pro) + 0.012 TRNA(Gln) + 0.024 TRNA(Arg) + 0.017 TRNA(Ser) + 0.023 TRNA(Thr) + 0.036 TRNA(Val) + 0.004 TRNA(Trp) + 0.007 TRNA(Tyr) + 0.339 capacity pm_translation + 0.339 ADP + 0.0339 capacity pm_folding + macromolecule b2927 (P0A9B6) in the cytosol. production reaction for b2927 (µmol), no gene assigned.
- 4 macromolecule b2927 (P0A9B6) [cytosol] + 1.19008 fwd efficiency E4PD_iso2_enzyme [cytosol] + 83.1717 rev efficiency E4PD_iso2_enzyme [cytosol] => 1.356 compartment density for c [cytosol] + 1.356 compartment density for cell [cell]. E4PD_iso2_enzyme concentration (µmol), encoded by epd.
- 0.001 N-Formylmethionyl-tRNA + 0.643 GTP + 0.966 H2O + 0.039 L-Alanyl-tRNA(Ala) + 0.006 L-Cysteinyl-tRNA(Cys) + 0.025 L-Aspartyl-tRNA(Asp) + 0.016 L-Glutamyl-tRNA(Glu) + 0.006 L-Phenylalanyl-tRNA(Phe) + 0.031 Glycyl-tRNA(Gly) + 0.003 L-Histidyl-tRNA(His) + 0.017 L-Isoleucyl-tRNA(Ile) + 0.014 L-Lysine-tRNA (Lys) + 0.032 L-Leucyl-tRNA(Leu) + 0.013 L-Methionyl-tRNA (Met) + 0.013 L-Asparaginyl-tRNA(Asn) + 0.013 L-Prolyl-tRNA(Pro) + 0.014 L-Glutaminyl-tRNA(Gln) + 0.016 L-Arginyl-tRNA(Arg) + 0.01 L-Seryl-tRNA(Ser) + 0.016 L-Threonyl-tRNA(Thr) + 0.028 L-Valyl-tRNA(Val) + 0.004 L-Tryptophanyl-tRNA(Trp) + 0.005 L-Tyrosyl-tRNA(Tyr) + 0.001 Manganese + 0.321 ATP => 0.014 TRNA(Met) + 0.001 L-Methionine + 0.001 Formate + 0.643 GDP + 0.964 Phosphate + 1.286 H+ + 0.039 TRNA(Ala) + 0.006 TRNA(Cys) + 0.025 TRNA(Asp) + 0.016 TRNA (Glu) + 0.006 TRNA(Phe) + 0.031 TRNA(Gly) + 0.003 TRNA(His) + 0.017 TRNA(Ile) + 0.014 TRNA(Lys) + 0.032 TRNA(Leu) + 0.013 TRNA Asn C10H17O10PR2 + 0.013 TRNA(Pro) + 0.014 TRNA(Gln) + 0.016 TRNA(Arg) + 0.01 TRNA(Ser) + 0.016 TRNA(Thr) + 0.028 TRNA(Val) + 0.004 TRNA(Trp) + 0.005 TRNA(Tyr) + 0.321 capacity pm_translation + 0.321 ADP + 0.0321 capacity pm_folding + macromolecule b2930 (P21437) in the cytosol. production reaction for b2930 (µmol), no gene assigned.
- 2 macromolecule b2930 (P21437) [cytosol] + 16.0301 fwd efficiency FBP_iso1_enzyme [cytosol] => 0.642 compartment density for c [cytosol] + 0.642 compartment density for cell [cell]. FBP_iso1_enzyme concentration (µmol), encoded by yggF.
- 0.001 N-Formylmethionyl-tRNA [cytosol] + 0.925 GTP [cytosol] + 1.389 H2O [cytosol] + 0.048 L-Alanyl-tRNA(Ala) [cytosol] + 0.003 L-Cysteinyl-tRNA(Cys) [cytosol] + 0.01 L-Aspartyl-tRNA(Asp) [cytosol] + 0.021 L-Glutamyl-tRNA(Glu) [cytosol] + 0.027 L-Phenylalanyl-tRNA(Phe) [cytosol] + 0.055 Glycyl-tRNA(Gly) [cytosol] + 0.009 L-Histidyl-tRNA(His) [cytosol] + 0.04 L-Isoleucyl-tRNA(Ile) [cytosol] + 0.026 L-Lysine-tRNA (Lys) [cytosol] + 0.05 L-Leucyl-tRNA(Leu) [cytosol] + 0.022 L-Methionyl-tRNA (Met) [cytosol] + 0.017 L-Asparaginyl-tRNA(Asn) [cytosol] + 0.023 L-Prolyl-tRNA(Pro) [cytosol] + 0.007 L-Glutaminyl-tRNA(Gln) [cytosol] + 0.01 L-Arginyl-tRNA(Arg) [cytosol] + 0.023 L-Seryl-tRNA(Ser) [cytosol] + 0.023 L-Threonyl-tRNA(Thr) [cytosol] + 0.035 L-Valyl-tRNA(Val) [cytosol] + 0.003 L-Tryptophanyl-tRNA(Trp) [cytosol] + 0.01 L-Tyrosyl-tRNA(Tyr) [cytosol] + 0.462 ATP [cytosol] => 0.023 TRNA(Met) [cytosol] + 0.001 L-Methionine [cytosol] + 0.001 Formate [cytosol] + 0.925 GDP [cytosol] + 1.387 Phosphate [cytosol] + 1.85 H+ [cytosol] + 0.048 TRNA(Ala) [cytosol] + 0.003 TRNA(Cys) [cytosol] + 0.01 TRNA(Asp) [cytosol] + 0.021 TRNA (Glu) [cytosol] + 0.027 TRNA(Phe) [cytosol] + 0.055 TRNA(Gly) [cytosol] + 0.009 TRNA(His) [cytosol] + 0.04 TRNA(Ile) [cytosol] + 0.026 TRNA(Lys) [cytosol] + 0.05 TRNA(Leu) [cytosol] + 0.017 TRNA Asn C10H17O10PR2 [cytosol] + 0.023 TRNA(Pro) [cytosol] + 0.007 TRNA(Gln) [cytosol] + 0.01 TRNA(Arg) [cytosol] + 0.023 TRNA(Ser) [cytosol] + 0.023 TRNA(Thr) [cytosol] + 0.035 TRNA(Val) [cytosol] + 0.003 TRNA(Trp) [cytosol] + 0.01 TRNA(Tyr) [cytosol] + 0.462 capacity pm_translation [cytosol] + 0.462 ADP [cytosol] + 0.0462 capacity pm_folding [cytosol] + macromolecule b2933 (P69826) [inner membrane]. production reaction for b2933 (µmol), no gene assigned.
- 0.001 N-Formylmethionyl-tRNA [cytosol] + 0.295 GTP [cytosol] + 0.444 H2O [cytosol] + 0.014 L-Alanyl-tRNA(Ala) [cytosol] + 0.002 L-Cysteinyl-tRNA(Cys) [cytosol] + 0.009 L-Aspartyl-tRNA(Asp) [cytosol] + 0.012 L-Glutamyl-tRNA(Glu) [cytosol] + 0.003 L-Phenylalanyl-tRNA(Phe) [cytosol] + 0.009 Glycyl-tRNA(Gly) [cytosol] + 0.003 L-Histidyl-tRNA(His) [cytosol] + 0.015 L-Isoleucyl-tRNA(Ile) [cytosol] + 0.006 L-Lysine-tRNA (Lys) [cytosol] + 0.018 L-Leucyl-tRNA(Leu) [cytosol] + 0.004 L-Methionyl-tRNA (Met) [cytosol] + 0.005 L-Asparaginyl-tRNA(Asn) [cytosol] + 0.007 L-Prolyl-tRNA(Pro) [cytosol] + 0.006 L-Glutaminyl-tRNA(Gln) [cytosol] + 0.003 L-Arginyl-tRNA(Arg) [cytosol] + 0.016 L-Seryl-tRNA(Ser) [cytosol] + 0.004 L-Threonyl-tRNA(Thr) [cytosol] + 0.004 L-Valyl-tRNA(Val) [cytosol] + 0.001 L-Tryptophanyl-tRNA(Trp) [cytosol] + 0.006 L-Tyrosyl-tRNA(Tyr) [cytosol] + 0.147 ATP [cytosol] => 0.005 TRNA(Met) [cytosol] + 0.001 L-Methionine [cytosol] + 0.001 Formate [cytosol] + 0.295 GDP [cytosol] + 0.442 Phosphate [cytosol] + 0.59 H+ [cytosol] + 0.014 TRNA(Ala) [cytosol] + 0.002 TRNA(Cys) [cytosol] + 0.009 TRNA(Asp) [cytosol] + 0.012 TRNA (Glu) [cytosol] + 0.003 TRNA(Phe) [cytosol] + 0.009 TRNA(Gly) [cytosol] + 0.003 TRNA(His) [cytosol] + 0.015 TRNA(Ile) [cytosol] + 0.006 TRNA(Lys) [cytosol] + 0.018 TRNA(Leu) [cytosol] + 0.005 TRNA Asn C10H17O10PR2 [cytosol] + 0.007 TRNA(Pro) [cytosol] + 0.006 TRNA(Gln) [cytosol] + 0.003 TRNA(Arg) [cytosol] + 0.016 TRNA(Ser) [cytosol] + 0.004 TRNA(Thr) [cytosol] + 0.004 TRNA(Val) [cytosol] + 0.001 TRNA(Trp) [cytosol] + 0.006 TRNA(Tyr) [cytosol] + 0.147 capacity pm_translation [cytosol] + 0.147 ADP [cytosol] + 0.0147 capacity pm_folding [cytosol] + macromolecule b2934 (P69824) [inner membrane]. production reaction for b2934 (µmol), no gene assigned.
- 0.001 N-Formylmethionyl-tRNA + 1.327 GTP + 1.992 H2O + 0.089 L-Alanyl-tRNA(Ala) + 0.005 L-Cysteinyl-tRNA(Cys) + 0.035 L-Aspartyl-tRNA(Asp) + 0.048 L-Glutamyl-tRNA(Glu) + 0.026 L-Phenylalanyl-tRNA(Phe) + 0.058 Glycyl-tRNA(Gly) + 0.018 L-Histidyl-tRNA(His) + 0.032 L-Isoleucyl-tRNA(Ile) + 0.035 L-Lysine-tRNA (Lys) + 0.05 L-Leucyl-tRNA(Leu) + 0.022 L-Methionyl-tRNA (Met) + 0.022 L-Asparaginyl-tRNA(Asn) + 0.03 L-Prolyl-tRNA(Pro) + 0.023 L-Glutaminyl-tRNA(Gln) + 0.028 L-Arginyl-tRNA(Arg) + 0.037 L-Seryl-tRNA(Ser) + 0.033 L-Threonyl-tRNA(Thr) + 0.038 L-Valyl-tRNA(Val) + 0.011 L-Tryptophanyl-tRNA(Trp) + 0.023 L-Tyrosyl-tRNA(Tyr) + 0.001 Magnesium + 0.001 Thiamine diphosphate + 0.663 ATP => 0.023 TRNA(Met) + 0.001 L-Methionine + 0.001 Formate + 1.327 GDP + 1.99 Phosphate + 2.654 H+ + 0.089 TRNA(Ala) + 0.005 TRNA(Cys) + 0.035 TRNA(Asp) + 0.048 TRNA (Glu) + 0.026 TRNA(Phe) + 0.058 TRNA(Gly) + 0.018 TRNA(His) + 0.032 TRNA(Ile) + 0.035 TRNA(Lys) + 0.05 TRNA(Leu) + 0.022 TRNA Asn C10H17O10PR2 + 0.03 TRNA(Pro) + 0.023 TRNA(Gln) + 0.028 TRNA(Arg) + 0.037 TRNA(Ser) + 0.033 TRNA(Thr) + 0.038 TRNA(Val) + 0.011 TRNA(Trp) + 0.023 TRNA(Tyr) + 0.663 capacity pm_translation + 0.663 ADP + 0.0663 capacity pm_folding + macromolecule b2935 (P27302) in the cytosol. production reaction for b2935 (µmol), no gene assigned.
- 2 macromolecule b2935 (P27302) [cytosol] + 26.3894 fwd efficiency TKT2_iso2_enzyme [cytosol] + 29.3215 rev efficiency TKT2_iso2_enzyme [cytosol] => 1.326 compartment density for c [cytosol] + 1.326 compartment density for cell [cell]. TKT2_iso2_enzyme concentration (µmol), encoded by tktA.
- 2 macromolecule b2935 (P27302) [cytosol] + 14.2243 fwd efficiency TKT1_iso2_enzyme [cytosol] + 14.2243 rev efficiency TKT1_iso2_enzyme [cytosol] => 1.326 compartment density for c [cytosol] + 1.326 compartment density for cell [cell]. TKT1_iso2_enzyme concentration (µmol), encoded by tktA.
- 0.001 N-Formylmethionyl-tRNA + 0.613 GTP + 0.921 H2O + 0.033 L-Alanyl-tRNA(Ala) + 0.004 L-Cysteinyl-tRNA(Cys) + 0.028 L-Aspartyl-tRNA(Asp) + 0.012 L-Glutamyl-tRNA(Glu) + 0.017 L-Phenylalanyl-tRNA(Phe) + 0.026 Glycyl-tRNA(Gly) + 0.011 L-Histidyl-tRNA(His) + 0.013 L-Isoleucyl-tRNA(Ile) + 0.012 L-Lysine-tRNA (Lys) + 0.027 L-Leucyl-tRNA(Leu) + 0.011 L-Methionyl-tRNA (Met) + 0.012 L-Asparaginyl-tRNA(Asn) + 0.013 L-Prolyl-tRNA(Pro) + 0.01 L-Glutaminyl-tRNA(Gln) + 0.014 L-Arginyl-tRNA(Arg) + 0.012 L-Seryl-tRNA(Ser) + 0.017 L-Threonyl-tRNA(Thr) + 0.023 L-Valyl-tRNA(Val) + 0.003 L-Tryptophanyl-tRNA(Trp) + 0.008 L-Tyrosyl-tRNA(Tyr) + 0.001 Manganese + 0.306 ATP => 0.012 TRNA(Met) + 0.001 L-Methionine + 0.001 Formate + 0.613 GDP + 0.919 Phosphate + 1.226 H+ + 0.033 TRNA(Ala) + 0.004 TRNA(Cys) + 0.028 TRNA(Asp) + 0.012 TRNA (Glu) + 0.017 TRNA(Phe) + 0.026 TRNA(Gly) + 0.011 TRNA(His) + 0.013 TRNA(Ile) + 0.012 TRNA(Lys) + 0.027 TRNA(Leu) + 0.012 TRNA Asn C10H17O10PR2 + 0.013 TRNA(Pro) + 0.01 TRNA(Gln) + 0.014 TRNA(Arg) + 0.012 TRNA(Ser) + 0.017 TRNA(Thr) + 0.023 TRNA(Val) + 0.003 TRNA(Trp) + 0.008 TRNA(Tyr) + 0.306 capacity pm_translation + 0.306 ADP + 0.0306 capacity pm_folding + macromolecule b2937 (P60651) in the cytosol. production reaction for b2937 (µmol), no gene assigned.
- 2 macromolecule b2937 (P60651) [cytosol] + 149.91 fwd efficiency AGMT_enzyme [cytosol] => 0.612 compartment density for c [cytosol] + 0.612 compartment density for cell [cell]. AGMT_enzyme concentration (µmol), encoded by speB.
- 0.001 N-Formylmethionyl-tRNA [cytosol] + 1.317 GTP [cytosol] + 1.977 H2O [cytosol] + 0.049 L-Alanyl-tRNA(Ala) [cytosol] + 0.008 L-Cysteinyl-tRNA(Cys) [cytosol] + 0.043 L-Aspartyl-tRNA(Asp) [cytosol] + 0.054 L-Glutamyl-tRNA(Glu) [cytosol] + 0.02 L-Phenylalanyl-tRNA(Phe) [cytosol] + 0.051 Glycyl-tRNA(Gly) [cytosol] + 0.021 L-Histidyl-tRNA(His) [cytosol] + 0.033 L-Isoleucyl-tRNA(Ile) [cytosol] + 0.018 L-Lysine-tRNA (Lys) [cytosol] + 0.067 L-Leucyl-tRNA(Leu) [cytosol] + 0.024 L-Methionyl-tRNA (Met) [cytosol] + 0.023 L-Asparaginyl-tRNA(Asn) [cytosol] + 0.028 L-Prolyl-tRNA(Pro) [cytosol] + 0.036 L-Glutaminyl-tRNA(Gln) [cytosol] + 0.037 L-Arginyl-tRNA(Arg) [cytosol] + 0.041 L-Seryl-tRNA(Ser) [cytosol] + 0.024 L-Threonyl-tRNA(Thr) [cytosol] + 0.047 L-Valyl-tRNA(Val) [cytosol] + 0.009 L-Tryptophanyl-tRNA(Trp) [cytosol] + 0.025 L-Tyrosyl-tRNA(Tyr) [cytosol] + 0.001 Pyridoxal 5'-phosphate [cytosol] + 0.001 Magnesium [cytosol] + 0.658 ATP [cytosol] => 0.025 TRNA(Met) [cytosol] + 0.001 L-Methionine [cytosol] + 0.001 Formate [cytosol] + 1.317 GDP [cytosol] + 1.975 Phosphate [cytosol] + 2.634 H+ [cytosol] + 0.049 TRNA(Ala) [cytosol] + 0.008 TRNA(Cys) [cytosol] + 0.043 TRNA(Asp) [cytosol] + 0.054 TRNA (Glu) [cytosol] + 0.02 TRNA(Phe) [cytosol] + 0.051 TRNA(Gly) [cytosol] + 0.021 TRNA(His) [cytosol] + 0.033 TRNA(Ile) [cytosol] + 0.018 TRNA(Lys) [cytosol] + 0.067 TRNA(Leu) [cytosol] + 0.023 TRNA Asn C10H17O10PR2 [cytosol] + 0.028 TRNA(Pro) [cytosol] + 0.036 TRNA(Gln) [cytosol] + 0.037 TRNA(Arg) [cytosol] + 0.041 TRNA(Ser) [cytosol] + 0.024 TRNA(Thr) [cytosol] + 0.047 TRNA(Val) [cytosol] + 0.009 TRNA(Trp) [cytosol] + 0.025 TRNA(Tyr) [cytosol] + 0.658 capacity pm_translation [cytosol] + 0.658 ADP [cytosol] + 0.0658 capacity pm_folding [cytosol] + macromolecule b2938 (P21170) [periplasm]. production reaction for b2938 (µmol), no gene assigned.
- 4 macromolecule b2938 (P21170) [periplasm] + 13.3056 fwd efficiency ARGDCpp_enzyme [cytosol] => 2.632 compartment density for p [periplasm] + 2.632 compartment density for cell [cell]. ARGDCpp_enzyme concentration (µmol), encoded by speA.
- 0.001 N-Formylmethionyl-tRNA + 0.769 GTP + 1.155 H2O + 0.038 L-Alanyl-tRNA(Ala) + 0.004 L-Cysteinyl-tRNA(Cys) + 0.027 L-Aspartyl-tRNA(Asp) + 0.026 L-Glutamyl-tRNA(Glu) + 0.013 L-Phenylalanyl-tRNA(Phe) + 0.034 Glycyl-tRNA(Gly) + 0.009 L-Histidyl-tRNA(His) + 0.026 L-Isoleucyl-tRNA(Ile) + 0.02 L-Lysine-tRNA (Lys) + 0.028 L-Leucyl-tRNA(Leu) + 0.01 L-Methionyl-tRNA (Met) + 0.007 L-Asparaginyl-tRNA(Asn) + 0.018 L-Prolyl-tRNA(Pro) + 0.017 L-Glutaminyl-tRNA(Gln) + 0.018 L-Arginyl-tRNA(Arg) + 0.02 L-Seryl-tRNA(Ser) + 0.024 L-Threonyl-tRNA(Thr) + 0.029 L-Valyl-tRNA(Val) + 0.004 L-Tryptophanyl-tRNA(Trp) + 0.012 L-Tyrosyl-tRNA(Tyr) + 0.002 Magnesium + 0.001 Potassium + 0.384 ATP => 0.011 TRNA(Met) + 0.001 L-Methionine + 0.001 Formate + 0.769 GDP + 1.153 Phosphate + 1.538 H+ + 0.038 TRNA(Ala) + 0.004 TRNA(Cys) + 0.027 TRNA(Asp) + 0.026 TRNA (Glu) + 0.013 TRNA(Phe) + 0.034 TRNA(Gly) + 0.009 TRNA(His) + 0.026 TRNA(Ile) + 0.02 TRNA(Lys) + 0.028 TRNA(Leu) + 0.007 TRNA Asn C10H17O10PR2 + 0.018 TRNA(Pro) + 0.017 TRNA(Gln) + 0.018 TRNA(Arg) + 0.02 TRNA(Ser) + 0.024 TRNA(Thr) + 0.029 TRNA(Val) + 0.004 TRNA(Trp) + 0.012 TRNA(Tyr) + 0.384 capacity pm_translation + 0.384 ADP + 0.0384 capacity pm_folding + macromolecule b2942 (P0A817) in the cytosol. production reaction for b2942 (µmol), no gene assigned.
- 4 macromolecule b2942 (P0A817) [cytosol] + 0.0499839 fwd efficiency METAT_enzyme [cytosol] => 1.536 compartment density for c [cytosol] + 1.536 compartment density for cell [cell]. METAT_enzyme concentration (µmol), encoded by metK.
- 0.001 N-Formylmethionyl-tRNA [cytosol] + 0.929 GTP [cytosol] + 1.395 H2O [cytosol] + 0.049 L-Alanyl-tRNA(Ala) [cytosol] + 0.003 L-Cysteinyl-tRNA(Cys) [cytosol] + 0.011 L-Aspartyl-tRNA(Asp) [cytosol] + 0.018 L-Glutamyl-tRNA(Glu) [cytosol] + 0.029 L-Phenylalanyl-tRNA(Phe) [cytosol] + 0.041 Glycyl-tRNA(Gly) [cytosol] + 0.006 L-Histidyl-tRNA(His) [cytosol] + 0.036 L-Isoleucyl-tRNA(Ile) [cytosol] + 0.017 L-Lysine-tRNA (Lys) [cytosol] + 0.06 L-Leucyl-tRNA(Leu) [cytosol] + 0.023 L-Methionyl-tRNA (Met) [cytosol] + 0.014 L-Asparaginyl-tRNA(Asn) [cytosol] + 0.014 L-Prolyl-tRNA(Pro) [cytosol] + 0.012 L-Glutaminyl-tRNA(Gln) [cytosol] + 0.021 L-Arginyl-tRNA(Arg) [cytosol] + 0.027 L-Seryl-tRNA(Ser) [cytosol] + 0.027 L-Threonyl-tRNA(Thr) [cytosol] + 0.034 L-Valyl-tRNA(Val) [cytosol] + 0.012 L-Tryptophanyl-tRNA(Trp) [cytosol] + 0.01 L-Tyrosyl-tRNA(Tyr) [cytosol] + 0.464 ATP [cytosol] => 0.024 TRNA(Met) [cytosol] + 0.001 L-Methionine [cytosol] + 0.001 Formate [cytosol] + 0.929 GDP [cytosol] + 1.393 Phosphate [cytosol] + 1.858 H+ [cytosol] + 0.049 TRNA(Ala) [cytosol] + 0.003 TRNA(Cys) [cytosol] + 0.011 TRNA(Asp) [cytosol] + 0.018 TRNA (Glu) [cytosol] + 0.029 TRNA(Phe) [cytosol] + 0.041 TRNA(Gly) [cytosol] + 0.006 TRNA(His) [cytosol] + 0.036 TRNA(Ile) [cytosol] + 0.017 TRNA(Lys) [cytosol] + 0.06 TRNA(Leu) [cytosol] + 0.014 TRNA Asn C10H17O10PR2 [cytosol] + 0.014 TRNA(Pro) [cytosol] + 0.012 TRNA(Gln) [cytosol] + 0.021 TRNA(Arg) [cytosol] + 0.027 TRNA(Ser) [cytosol] + 0.027 TRNA(Thr) [cytosol] + 0.034 TRNA(Val) [cytosol] + 0.012 TRNA(Trp) [cytosol] + 0.01 TRNA(Tyr) [cytosol] + 0.464 capacity pm_translation [cytosol] + 0.464 ADP [cytosol] + 0.0464 capacity pm_folding [cytosol] + macromolecule b2943 (P0AEP1) [inner membrane]. production reaction for b2943 (µmol), no gene assigned.
- macromolecule b2943 (P0AEP1) [inner membrane] + 15.84 fwd efficiency GALt2pp_enzyme [cytosol] => 0.464 compartment density for im [inner membrane] + 0.464 compartment density for cell [cell]. GALt2pp_enzyme concentration (µmol), encoded by galP.
- macromolecule b2943 (P0AEP1) [inner membrane] + 3.168 fwd efficiency GLCt2pp_enzyme [cytosol] => 0.464 compartment density for im [inner membrane] + 0.464 compartment density for cell [cell]. GLCt2pp_enzyme concentration (µmol), encoded by galP.
- 0.001 N-Formylmethionyl-tRNA + 0.633 GTP + 0.951 H2O + 0.022 L-Alanyl-tRNA(Ala) + 0.004 L-Cysteinyl-tRNA(Cys) + 0.02 L-Aspartyl-tRNA(Asp) + 0.027 L-Glutamyl-tRNA(Glu) + 0.011 L-Phenylalanyl-tRNA(Phe) + 0.025 Glycyl-tRNA(Gly) + 0.004 L-Histidyl-tRNA(His) + 0.026 L-Isoleucyl-tRNA(Ile) + 0.018 L-Lysine-tRNA (Lys) + 0.033 L-Leucyl-tRNA(Leu) + 0.01 L-Methionyl-tRNA (Met) + 0.012 L-Asparaginyl-tRNA(Asn) + 0.017 L-Prolyl-tRNA(Pro) + 0.011 L-Glutaminyl-tRNA(Gln) + 0.019 L-Arginyl-tRNA(Arg) + 0.01 L-Seryl-tRNA(Ser) + 0.019 L-Threonyl-tRNA(Thr) + 0.015 L-Valyl-tRNA(Val) + 0.004 L-Tryptophanyl-tRNA(Trp) + 0.009 L-Tyrosyl-tRNA(Tyr) + 0.001 Magnesium + 0.316 ATP => 0.011 TRNA(Met) + 0.001 L-Methionine + 0.001 Formate + 0.633 GDP + 0.949 Phosphate + 1.266 H+ + 0.022 TRNA(Ala) + 0.004 TRNA(Cys) + 0.02 TRNA(Asp) + 0.027 TRNA (Glu) + 0.011 TRNA(Phe) + 0.025 TRNA(Gly) + 0.004 TRNA(His) + 0.026 TRNA(Ile) + 0.018 TRNA(Lys) + 0.033 TRNA(Leu) + 0.012 TRNA Asn C10H17O10PR2 + 0.017 TRNA(Pro) + 0.011 TRNA(Gln) + 0.019 TRNA(Arg) + 0.01 TRNA(Ser) + 0.019 TRNA(Thr) + 0.015 TRNA(Val) + 0.004 TRNA(Trp) + 0.009 TRNA(Tyr) + 0.316 capacity pm_translation + 0.316 ADP + 0.0316 capacity pm_folding + macromolecule b2947 (P04425) in the cytosol. production reaction for b2947 (µmol), no gene assigned.
- 4 macromolecule b2947 (P04425) [cytosol] + 0.432749 fwd efficiency GTHS_enzyme [cytosol] => 1.264 compartment density for c [cytosol] + 1.264 compartment density for cell [cell]. GTHS_enzyme concentration (µmol), encoded by gshB.
- 0.001 N-Formylmethionyl-tRNA + 0.395 GTP + 0.594 H2O + 0.023 L-Alanyl-tRNA(Ala) + 0.002 L-Cysteinyl-tRNA(Cys) + 0.015 L-Aspartyl-tRNA(Asp) + 0.012 L-Glutamyl-tRNA(Glu) + 0.006 L-Phenylalanyl-tRNA(Phe) + 0.019 Glycyl-tRNA(Gly) + 0.005 L-Histidyl-tRNA(His) + 0.008 L-Isoleucyl-tRNA(Ile) + 0.01 L-Lysine-tRNA (Lys) + 0.023 L-Leucyl-tRNA(Leu) + 0.002 L-Methionyl-tRNA (Met) + 0.004 L-Asparaginyl-tRNA(Asn) + 0.009 L-Prolyl-tRNA(Pro) + 0.007 L-Glutaminyl-tRNA(Gln) + 0.01 L-Arginyl-tRNA(Arg) + 0.01 L-Seryl-tRNA(Ser) + 0.012 L-Threonyl-tRNA(Thr) + 0.015 L-Valyl-tRNA(Val) + 0.001 L-Tryptophanyl-tRNA(Trp) + 0.004 L-Tyrosyl-tRNA(Tyr) + 0.001 Magnesium + 0.197 ATP => 0.003 TRNA(Met) + 0.001 L-Methionine + 0.001 Formate + 0.395 GDP + 0.592 Phosphate + 0.79 H+ + 0.023 TRNA(Ala) + 0.002 TRNA(Cys) + 0.015 TRNA(Asp) + 0.012 TRNA (Glu) + 0.006 TRNA(Phe) + 0.019 TRNA(Gly) + 0.005 TRNA(His) + 0.008 TRNA(Ile) + 0.01 TRNA(Lys) + 0.023 TRNA(Leu) + 0.004 TRNA Asn C10H17O10PR2 + 0.009 TRNA(Pro) + 0.007 TRNA(Gln) + 0.01 TRNA(Arg) + 0.01 TRNA(Ser) + 0.012 TRNA(Thr) + 0.015 TRNA(Val) + 0.001 TRNA(Trp) + 0.004 TRNA(Tyr) + 0.197 capacity pm_translation + 0.197 ADP + 0.0197 capacity pm_folding + macromolecule b2954 (P52061) in the cytosol. production reaction for b2954 (µmol), no gene assigned.
- 2 macromolecule b2954 (P52061) [cytosol] + 23.9501 fwd efficiency NTPP11_enzyme [cytosol] => 0.394 compartment density for c [cytosol] + 0.394 compartment density for cell [cell]. NTPP11_enzyme concentration (µmol), encoded by rdgB.
- 2 macromolecule b2954 (P52061) [cytosol] + 35.2598 fwd efficiency NTPP10_enzyme [cytosol] => 0.394 compartment density for c [cytosol] + 0.394 compartment density for cell [cell]. NTPP10_enzyme concentration (µmol), encoded by rdgB.
- 2 macromolecule b2954 (P52061) [cytosol] + 23.9501 fwd efficiency NTPP9_enzyme [cytosol] => 0.394 compartment density for c [cytosol] + 0.394 compartment density for cell [cell]. NTPP9_enzyme concentration (µmol), encoded by rdgB.
- 0.001 N-Formylmethionyl-tRNA [cytosol] + 0.697 GTP [cytosol] + 2.439 H2O [cytosol] + 0.038 L-Alanyl-tRNA(Ala) [cytosol] + 0.002 L-Cysteinyl-tRNA(Cys) [cytosol] + 0.027 L-Aspartyl-tRNA(Asp) [cytosol] + 0.007 L-Glutamyl-tRNA(Glu) [cytosol] + 0.011 L-Phenylalanyl-tRNA(Phe) [cytosol] + 0.03 Glycyl-tRNA(Gly) [cytosol] + 0.003 L-Histidyl-tRNA(His) [cytosol] + 0.013 L-Isoleucyl-tRNA(Ile) [cytosol] + 0.024 L-Lysine-tRNA (Lys) [cytosol] + 0.026 L-Leucyl-tRNA(Leu) [cytosol] + 0.008 L-Methionyl-tRNA (Met) [cytosol] + 0.023 L-Asparaginyl-tRNA(Asn) [cytosol] + 0.013 L-Prolyl-tRNA(Pro) [cytosol] + 0.013 L-Glutaminyl-tRNA(Gln) [cytosol] + 0.008 L-Arginyl-tRNA(Arg) [cytosol] + 0.017 L-Seryl-tRNA(Ser) [cytosol] + 0.035 L-Threonyl-tRNA(Thr) [cytosol] + 0.037 L-Valyl-tRNA(Val) [cytosol] + 0.001 L-Tryptophanyl-tRNA(Trp) [cytosol] + 0.012 L-Tyrosyl-tRNA(Tyr) [cytosol] + 1.74 ATP [cytosol] => 0.009 TRNA(Met) [cytosol] + 0.001 L-Methionine [cytosol] + 0.001 Formate [cytosol] + 0.697 GDP [cytosol] + 2.437 Phosphate [cytosol] + 2.786 H+ [cytosol] + 0.038 TRNA(Ala) [cytosol] + 0.002 TRNA(Cys) [cytosol] + 0.027 TRNA(Asp) [cytosol] + 0.007 TRNA (Glu) [cytosol] + 0.011 TRNA(Phe) [cytosol] + 0.03 TRNA(Gly) [cytosol] + 0.003 TRNA(His) [cytosol] + 0.013 TRNA(Ile) [cytosol] + 0.024 TRNA(Lys) [cytosol] + 0.026 TRNA(Leu) [cytosol] + 0.023 TRNA Asn C10H17O10PR2 [cytosol] + 0.013 TRNA(Pro) [cytosol] + 0.013 TRNA(Gln) [cytosol] + 0.008 TRNA(Arg) [cytosol] + 0.017 TRNA(Ser) [cytosol] + 0.035 TRNA(Thr) [cytosol] + 0.037 TRNA(Val) [cytosol] + 0.001 TRNA(Trp) [cytosol] + 0.012 TRNA(Tyr) [cytosol] + 0.348 capacity pm_translation [cytosol] + 1.74 ADP [cytosol] + 0.0348 capacity pm_folding [cytosol] + 0.348 capacity pm_secretion [cytosol] + macromolecule b2957 (P00805) [periplasm]. production reaction for b2957 (µmol), no gene assigned.
- 4 macromolecule b2957 (P00805) [periplasm] + 155.929 fwd efficiency GLUNpp_enzyme [cytosol] => 1.392 compartment density for p [periplasm] + 1.392 compartment density for cell [cell]. GLUNpp_enzyme concentration (µmol), encoded by ansB.
- 4 macromolecule b2957 (P00805) [periplasm] + 181.716 fwd efficiency ASNNpp_enzyme [cytosol] => 1.392 compartment density for p [periplasm] + 1.392 compartment density for cell [cell]. ASNNpp_enzyme concentration (µmol), encoded by ansB.
- 0.001 N-Formylmethionyl-tRNA [cytosol] + 0.719 GTP [cytosol] + 2.516 H2O [cytosol] + 0.028 L-Alanyl-tRNA(Ala) [cytosol] + 0.001 L-Cysteinyl-tRNA(Cys) [cytosol] + 0.024 L-Aspartyl-tRNA(Asp) [cytosol] + 0.01 L-Glutamyl-tRNA(Glu) [cytosol] + 0.011 L-Phenylalanyl-tRNA(Phe) [cytosol] + 0.025 Glycyl-tRNA(Gly) [cytosol] + 0.007 L-Histidyl-tRNA(His) [cytosol] + 0.026 L-Isoleucyl-tRNA(Ile) [cytosol] + 0.02 L-Lysine-tRNA (Lys) [cytosol] + 0.028 L-Leucyl-tRNA(Leu) [cytosol] + 0.009 L-Methionyl-tRNA (Met) [cytosol] + 0.021 L-Asparaginyl-tRNA(Asn) [cytosol] + 0.013 L-Prolyl-tRNA(Pro) [cytosol] + 0.013 L-Glutaminyl-tRNA(Gln) [cytosol] + 0.023 L-Arginyl-tRNA(Arg) [cytosol] + 0.028 L-Seryl-tRNA(Ser) [cytosol] + 0.027 L-Threonyl-tRNA(Thr) [cytosol] + 0.022 L-Valyl-tRNA(Val) [cytosol] + 0.003 L-Tryptophanyl-tRNA(Trp) [cytosol] + 0.02 L-Tyrosyl-tRNA(Tyr) [cytosol] + 1.795 ATP [cytosol] => 0.01 TRNA(Met) [cytosol] + 0.001 L-Methionine [cytosol] + 0.001 Formate [cytosol] + 0.719 GDP [cytosol] + 2.514 Phosphate [cytosol] + 2.874 H+ [cytosol] + 0.028 TRNA(Ala) [cytosol] + 0.001 TRNA(Cys) [cytosol] + 0.024 TRNA(Asp) [cytosol] + 0.01 TRNA (Glu) [cytosol] + 0.011 TRNA(Phe) [cytosol] + 0.025 TRNA(Gly) [cytosol] + 0.007 TRNA(His) [cytosol] + 0.026 TRNA(Ile) [cytosol] + 0.02 TRNA(Lys) [cytosol] + 0.028 TRNA(Leu) [cytosol] + 0.021 TRNA Asn C10H17O10PR2 [cytosol] + 0.013 TRNA(Pro) [cytosol] + 0.013 TRNA(Gln) [cytosol] + 0.023 TRNA(Arg) [cytosol] + 0.028 TRNA(Ser) [cytosol] + 0.027 TRNA(Thr) [cytosol] + 0.022 TRNA(Val) [cytosol] + 0.003 TRNA(Trp) [cytosol] + 0.02 TRNA(Tyr) [cytosol] + 0.359 capacity pm_translation [cytosol] + 1.795 ADP [cytosol] + 0.0359 capacity pm_folding [cytosol] + 0.359 capacity pm_secretion [cytosol] + macromolecule b2963 (P0C066) [periplasm]. production reaction for b2963 (µmol), no gene assigned.
- macromolecule b2963 (P0C066) [periplasm] + 21.8117 fwd efficiency MLTGY1pp_iso7_enzyme [cytosol] => 0.359 compartment density for p [periplasm] + 0.359 compartment density for cell [cell]. MLTGY1pp_iso7_enzyme concentration (µmol), encoded by mltC.
- macromolecule b2963 (P0C066) [periplasm] + 21.8117 fwd efficiency MLTGY4pp_iso7_enzyme [cytosol] => 0.359 compartment density for p [periplasm] + 0.359 compartment density for cell [cell]. MLTGY4pp_iso7_enzyme concentration (µmol), encoded by mltC.
- macromolecule b2963 (P0C066) [periplasm] + 21.8117 fwd efficiency MLTGY3pp_iso7_enzyme [cytosol] => 0.359 compartment density for p [periplasm] + 0.359 compartment density for cell [cell]. MLTGY3pp_iso7_enzyme concentration (µmol), encoded by mltC.
- macromolecule b2963 (P0C066) [periplasm] + 21.8117 fwd efficiency MLTGY2pp_iso7_enzyme [cytosol] => 0.359 compartment density for p [periplasm] + 0.359 compartment density for cell [cell]. MLTGY2pp_iso7_enzyme concentration (µmol), encoded by mltC.